One subsystem of GCF_001611015.1 (allons42/eBiota), a genome-scale metabolic model of an organism or community that the file does not name: 11 reactions and 4 genes.
The model file names no subsystems; reactions are grouped by the subsystem or pathway that their identifiers have in BiGG, VMH, KEGG or MetaCyc, so a group may be only a fragment of its pathway.

- D-Alanyl-D-alanine + H2O → 2 D-Alanine in the extracellular space. D alanyl aminopeptidase (EC 3.4.13.22), encoded by WP_062917282.1.
- (R)-2,3-Dihydroxy-3-methylpentanoate → H2O + R 2 Oxo 3 methylpentanoate in the cytosol. Dihydroxy acid dehydratase  2 3 dihydroxy 3 methylpentanoate, encoded by WP_060602945.1.
- H2O + L-Isoleucine + Nicotinamide adenine dinucleotide ⇌ H+ + Nicotinamide adenine dinucleotide - reduced + Ammonium + R 2 Oxo 3 methylpentanoate in the cytosol. Isoleucine dehydrogenase (EC 1.4.1.20, 1.4.1.9), no gene assigned.
- H2O + N-Formimidoyl-L-glutamate → L-Glutamate + Formamide in the cytosol. Formimidoylglutamase (EC 3.5.3.8), no gene assigned.
- L-Glutamate + 3-(Imidazol-4-yl)-2-oxopropyl phosphate → 2-Oxoglutarate + H+ + L-Histidinol phosphate in the cytosol. Histidinol phosphate transaminase (EC 2.6.1.9), encoded by WP_054934076.1.
- Reduced thioredoxin + L Methionine S oxide → H2O + L-Methionine + Oxidized thioredoxin in the cytosol. L methionine S oxide reductase  trdrd (EC 1.8.4.13, 1.8.4.14), no gene assigned.
- Hydrogen peroxide + L-Methionine → H2O + L methionine R oxide in the cytosol. L methionine R oxide  H2O2, encoded by WP_054931424.1.
- Reduced thioredoxin + L methionine R oxide → H2O + L-Methionine + Oxidized thioredoxin in the cytosol. L methionine R oxide reductase  trdrd, encoded by WP_054931424.1.
- Coenzyme A + Nicotinamide adenine dinucleotide + S Methylmalonate semialdehyde → CO2 + Nicotinamide adenine dinucleotide - reduced + Propanoyl-CoA in the cytosol. Methylmalonate semialdehyde dehydrogenase  acylating, no gene assigned.
- H2O + S-Ribosyl-L-homocysteine → L-Homocysteine + D-Ribose in the cytosol. 5 deoxyribos 5 ylhomocysteinase (EC 4.4.1.21), no gene assigned.
- L-Cysteate → CO2 + Taurine in the cytosol. Sulfinoalanine decarboxylase (EC 4.1.1.15, 4.1.1.29), no gene assigned.

Subsystem: Amino acids and related molecules